KBase model GCF_000165715.2: Valine, leucine and isoleucine biosynthesis
Organism: Rubinisphaera brasiliensis DSM 5305
8 reactions and 7 genes.
The model file names no subsystems; reactions are grouped by the subsystem or pathway that their identifiers have in BiGG, VMH, KEGG or MetaCyc, so a group may be only a fragment of its pathway.

1. acetyl-CoA:3-methyl-2-oxobutanoate C-acetyltransferase (thioester-hydrolysing, carboxymethyl-forming) (rxn00902_c0), EC 2.3.3.13, 4.1.3.12
   H2O + Acetyl-CoA + 3-Methyl-2-oxobutanoate => CoA + H+ + 2-Isopropylmalate  (cytosol)
   Genes: PLABR_RS02395

2. 2-Isopropylmalate hydro-lyase (rxn02789_c0), EC 4.2.1.33
   2-Isopropylmalate <=> H2O + 2-Isopropylmaleate  (cytosol)
   Genes: PLABR_RS23965 or PLABR_RS23970 or (PLABR_RS23970 and PLABR_RS23965)

3. 3-Isopropylmalate hydro-lyase (rxn02811_c0), EC 4.2.1.33
   3-Isopropylmalate <=> H2O + 2-Isopropylmaleate  (cytosol)
   Genes: PLABR_RS23965 or PLABR_RS23970 or (PLABR_RS23970 and PLABR_RS23965)

4. (S)-2-Aceto-2-hydroxybutanoate:NADP+ oxidoreductase (isomerizing) (rxn03436_c0), EC 1.1.1.86, 5.4.99.3
   2-Aceto-2-hydroxybutanoate <=> (R)-3-Hydroxy-3-methyl-2-oxopentanoate  (cytosol)
   Genes: PLABR_RS17555

5. (R)-2,3-Dihydroxy-3-methylpentanoate:NADP+ oxidoreductase (isomerizing) (rxn03435_c0), EC 1.1.1.86
   NADP + 2,3-Dihydroxy-3-methylvalerate <=> NADPH + H+ + (R)-3-Hydroxy-3-methyl-2-oxopentanoate  (cytosol)
   Genes: PLABR_RS17555

6. 3-Isopropylmalate:NAD+ oxidoreductase (rxn03062_c0), EC 1.1.1.85
   NAD + 3-Isopropylmalate <=> NADH + H+ + 2-isopropyl-3-oxosuccinate  (cytosol)
   Genes: PLABR_RS20010

7. (R)-2,3-Dihydroxy-3-methylpentanoate hydro-lyase (rxn03437_c0), EC 4.2.1.9
   2,3-Dihydroxy-3-methylvalerate => H2O + 3MOP  (cytosol)
   Genes: PLABR_RS00095 and PLABR_RS17585

8. (R)-2,3-Dihydroxy-3-methylbutanoate:NADP+ oxidoreductase (isomerizing) (rxn03068_c0), EC 1.1.1.86
   NADP + 2,3-Dihydroxy-isovalerate <=> NADPH + H+ + 2-Oxo-3-hydroxyisovalerate  (cytosol)
   Genes: PLABR_RS17555